# Sulfur relay system - Streptococcus pyogenes SSI-1 (serotype M3)
KEGG pathway sps04122
Organism: Streptococcus pyogenes SSI-1 (serotype M3) (Prokaryotes > Bacteria > Bacilli > Streptococcus)
The steps and any description are KEGG's general ones. This genome's genes are matched to them by orthology.
Class: Genetic Information Processing > Folding, sorting and degradation

Ubiquitin and ubiquitin-like proteins (Ubls) are signalling messengers that control many cellular functions, such as cell proliferation, apoptosis, and DNA repair. It is suggested that Ub-protein modification evolved from prokaryotic sulfurtransfer systems. Molybdenum cofactor (Moco) and thiamin are sulfur-containing cofactors whose biosynthesis includes a key sulfur transfer step that uses unique sulfur carrier proteins, MoaD and ThiS. Ubiquitin, MoaD, and ThiS are all structurally related proteins whose C-termini are activated through adenylation by homologous E1-like enzymes. s2T biosynthesis may share similar chemistry with Moco and thiamin synthesis. In Saccharomyces cerevisiae, Urm1 and Uba4 function as part of a ubl protein conjugation system, though they have sequence homology to bacterial sulfur-transfer enzymes and the ability to function in sulfur transfer.

Interactions and regulation (reference wiring, genes placed by orthology)
- SPs0982 [iscS]/SPs1305 [iscS] activates SPs1304 [thiI].

Genes
- SPs0982: putative iron-sulfur cofactor synthesis protein [K04487; EC 2.8.1.7]
- SPs1305: putative iron-sulfur cofactor synthesis protein [K04487; EC 2.8.1.7]
- SPs1836: putative tRNA-(5-methylaminomethyl-2-thiouridylate) [K00566; EC 2.8.1.13]
- SPs1304: putative thiamine biosynthesis protein [K03151; EC 2.8.1.4]
